One subsystem of 1262948.0 (lanl/friendlyNets), a genome-scale metabolic model of Roseburia sp. CAG:471: 3 reactions and 5 genes.
The model file names no subsystems; reactions are grouped by the subsystem or pathway that their identifiers have in BiGG, VMH, KEGG or MetaCyc, so a group may be only a fragment of its pathway.

1. (R,R)-tartrate hydro-lyase (oxaloacetate-forming), EC 4.2.1.32
   Tartrate => H2O + Oxaloacetate  (cytosol)
   Genes: CDD99247.1 or CDD99248.1

2. 4-hydroxy-2-oxoglutarate glyoxylate-lyase (pyruvate-forming), EC 4.1.3.16, 4.1.3.42
   4-Hydroxy-2-oxoglutarate <=> Glyoxalate + Pyruvate  (cytosol)
   Genes: CDD99921.1 and CDD99921.1

3. 2-Phosphoglycolate phosphohydrolase, EC 3.1.3.18
   2-Phosphoglycolate + H2O => Glycolate + Phosphate  (cytosol)
   Genes: CDE01814.1 or CDE01683.1

Subsystem: Glyoxylate and dicarboxylate metabolism